Carbon fixation in Synechocystis sp. PCC 6803
Subsystem of iJN678_Published (opencobra/cobratoolbox), a genome-scale metabolic model of Synechocystis sp. PCC 6803. It holds 6 reactions and 9 genes.

1. aspartate transaminase (ASPTA), EC 2.6.1.1
   2-Oxoglutarate + L-Aspartate <-> L-Glutamate + Oxaloacetate  (cytosol)
   Genes: (sll0402) or (sll0480) or (slr0036)

2. glyceraldehyde-3-phosphate dehydrogenase (NAD(P)+) (phosphorylating) (GAPDi(nadp)), EC 1.2.1.59
   H+ + NADPH + 3-Phospho-D-glyceroyl phosphate -> NADP+ + Phosphate + Glyceraldehyde 3-phosphate  (cytosol)
   Genes: sll1342

3. phosphoribulokinase (PRUK), EC 2.7.1.19
   ATP + D-Ribulose 5-phosphate -> ADP + H+ + D-Ribulose 1,5-bisphosphate  (cytosol)
   Genes: sll1525

4. Ribulose-bisphosphate carboxylase (RBCh), EC 4.1.1.39
   O2 + D-Ribulose 1,5-bisphosphate -> 2 H+ + 3-Phospho-D-glycerate + 2-Phosphoglycolate  (cytosol)
   Genes: (slr0009) and (slr0012)

5. ribulose-bisphosphate carboxylase (RBPC), EC 4.1.1.39
   CO2 + H2O + D-Ribulose 1,5-bisphosphate -> 2 H+ + 2 3-Phospho-D-glycerate  (cytosol)
   Genes: (slr0009) and (slr0012)

6. sedoheptulose-bisphosphatase (SBP), EC 3.1.3.37
   H2O + Sedoheptulose 1,7-bisphosphate -> Phosphate + Sedoheptulose 7-phosphate  (cytosol)
   Genes: (slr0952) or (slr2094)

Genes: sll0402, sll0480, slr0036, sll1342, sll1525, slr0009, slr0012, slr0952, slr2094